Murein Recycling in Bacteroides plebeius DSM 17135
Subsystem of EMBL GEMs Bacteroides plebeius DSM 17135, a genome-scale metabolic model of Bacteroides plebeius DSM 17135. It holds 15 reactions and 14 genes.
The model file names no subsystems; reactions are grouped by the subsystem or pathway that their identifiers have in BiGG, VMH, KEGG or MetaCyc, so a group may be only a fragment of its pathway.

1. D-alanine-D-alanine dipeptidase, EC 3.4.13.22
   D-Alanyl-D-alanine + H2O -> 2 D-Alanine  (cytosol)
   Genes: BACPLE_RS13860 [WP_007563040_1]

2. D alanine D alanine dipeptidase, EC 3.4.13.22
   D-Alanyl-D-alanine + H2O -> 2 D-Alanine  (periplasm)

3. L-alanyl-gamma-L-glutamate peptidase, EC 3.4.13.18
   L-alanine-L-glutamate + H2O -> L-Alanine + L-Glutamate  (cytosol)
   Genes: BACPLE_RS09815 [WP_007561390_1] or BACPLE_RS14785 [WP_040313324_1]

4. Murein D,D-endopeptidase (murein5px4p) (periplasm)
   H2O + Two disacharide linked murein units, pentapeptide crosslinked tetrapeptide (A2pm->D-ala) (middle of chain) -> Two linked disacharide pentapeptide and tetrapeptide murein units (uncrosslinked, middle of chain)  (periplasm)
   Genes: dacB [WP_007560137_1]

5. Murein D,D-endopeptidase (murein4px4px4p) (periplasm)
   H2O + Three disacharide linked murein units (tetrapeptide crosslinked tetrapeptide (A2pm->D-ala) & tetrapeptide corsslinked tetrapeptide (A2pm->D-ala)) (middle of chain) -> Three disacharide linked murein units (tetrapeptide crosslinked tetrapeptide (A2pm->D-ala), one uncrosslinked tetrapaptide) (middle of chain)  (periplasm)
   Genes: dacB [WP_007560137_1]

6. Murein lytic transglycosylase (murein4px4p4p) (periplasm)
   Three disacharide linked murein units (tetrapeptide crosslinked tetrapeptide (A2pm->D-ala), one uncrosslinked tetrapaptide) (middle of chain) -> N-Acetyl-D-glucosamine(anhydrous)N-Acetylmuramyl-tetrapeptide + Two disacharide linked murein units, tetrapeptide corsslinked tetrapeptide (A2pm->D-ala) (middle of chain)  (periplasm)
   Genes: BACPLE_RS10660 [WP_007561713_1] or BACPLE_RS11560 [WP_007562093_1]

7. N-Acetyl-D-glucosamine(anhydrous)N-Acetylmuramyl-tetrapeptide amidase (periplasm)
   N-Acetyl-D-glucosamine(anhydrous)N-Acetylmuramyl-tetrapeptide + H2O -> L-alanine-D-glutamate-meso-2,6-diaminoheptanedioate-D-alanine + N-Acetyl-D-glucosamine(anhydrous)N-Acetylmuramic acid  (periplasm)
   Genes: BACPLE_RS09135 [WP_007561122_1]

8. Tetrapeptide L,D-carboxypeptidase (periplasm)
   L-alanine-D-glutamate-meso-2,6-diaminoheptanedioate-D-alanine + H2O -> L-alanine-D-glutamate-meso-2,6-diaminoheptanedioate + D-Alanine  (periplasm)

9. Murein D,D-endopeptidase (murein4px4p) (periplasm)
   H2O + Two disacharide linked murein units, tetrapeptide corsslinked tetrapeptide (A2pm->D-ala) (middle of chain) -> Two linked disacharide tetrapeptide murein units (uncrosslinked, middle of chain)  (periplasm)
   Genes: dacB [WP_007560137_1]

10. Murein lytic transglycosylase (murein4p4p) (periplasm)
   Two linked disacharide tetrapeptide murein units (uncrosslinked, middle of chain) -> 2 N-Acetyl-D-glucosamine(anhydrous)N-Acetylmuramyl-tetrapeptide  (periplasm)
   Genes: BACPLE_RS10660 [WP_007561713_1] or BACPLE_RS11560 [WP_007562093_1]

11. Murein L,D-endopeptidase (murein3px3p) (periplasm)
   H2O + Two disacharide linked murein units, tripeptide crosslinked tripeptide (A2pm->A2pm) (middle of chain) -> Two linked disacharide tripeptide murein units (uncrosslinked, middle of chain)  (periplasm)
   Genes: BACPLE_RS00685 [WP_007557934_1] or BACPLE_RS03920 [WP_007559149_1] or BACPLE_RS06240 [WP_007559950_1] or BACPLE_RS07475 [WP_007560445_1] or sppA [WP_007560641_1] or BACPLE_RS15735 [WP_007563771_1] or BACPLE_RS14625 [WP_022052635_1]

12. Murein lytic transglycosylase (murein3p3p) (periplasm)
   Two linked disacharide tripeptide murein units (uncrosslinked, middle of chain) -> 2 N-Acetyl-D-glucosamine(anhydrous)N-Acetylmuramyl-tripeptide  (periplasm)
   Genes: BACPLE_RS10660 [WP_007561713_1] or BACPLE_RS11560 [WP_007562093_1]

13. N-Acetyl-D-glucosamine(anhydrous)N-Acetylmuramyl-tripeptide amidase (periplasm)
   N-Acetyl-D-glucosamine(anhydrous)N-Acetylmuramyl-tripeptide + H2O -> L-alanine-D-glutamate-meso-2,6-diaminoheptanedioate + N-Acetyl-D-glucosamine(anhydrous)N-Acetylmuramic acid  (periplasm)
   Genes: BACPLE_RS09135 [WP_007561122_1]

14. Murein L,D-endopeptidase (murein5px3p) (periplasm)
   H2O + Two disacharide linked murein units, pentapeptide corsslinked tripeptide (A2pm->A2pm) (middle of chain) -> Two linked disacharide pentapeptide and tripeptide murein units (uncrosslinked, middle of chain)  (periplasm)
   Genes: BACPLE_RS00685 [WP_007557934_1] or BACPLE_RS03920 [WP_007559149_1] or BACPLE_RS06240 [WP_007559950_1] or BACPLE_RS07475 [WP_007560445_1] or sppA [WP_007560641_1] or BACPLE_RS15735 [WP_007563771_1] or BACPLE_RS14625 [WP_022052635_1]

15. Murein lytic transglycosylase (murein4p3p) (periplasm)
   Two linked disacharide tetrapeptide and tripeptide murein units (uncrosslinked, middle of chain) -> N-Acetyl-D-glucosamine(anhydrous)N-Acetylmuramyl-tripeptide + N-Acetyl-D-glucosamine(anhydrous)N-Acetylmuramyl-tetrapeptide  (periplasm)
   Genes: BACPLE_RS10660 [WP_007561713_1] or BACPLE_RS11560 [WP_007562093_1]